One subsystem of MegaModel for ASV00044;seqs=695095;samples=947 from 1 members (ModelSEED/MicrobiomeNotebooks), a genome-scale metabolic model of Ruminococcus sp. 5_1_39BFAA: 12 reactions and 13 genes.
The model file names no subsystems; reactions are grouped by the subsystem or pathway that their identifiers have in BiGG, VMH, KEGG or MetaCyc, so a group may be only a fragment of its pathway.

reaction | equation | compartment | EC | gene rule | PMID
histidinol-phosphatase | L-Histidinol phosphate + H2O => L-Histidinol + phosphate | cytosol | 3.1.3.15 | 457412.4.644_11.peg | -
histidinol dehydrogenase | L-Histidinol + H2O + 2 NAD+ => 3 H+ + L-histidine + 2 NADH | cytosol | 1.1.1.23 | 457412.4.212_15.peg | -
L-histidinol:NAD+ oxidoreductase | L-Histidinol + NAD+ <=> L-Histidinal + H+ + NADH | cytosol | - | 457412.4.peg.212 | -
L-histidinal:NAD+ oxidoreductase | H2O + L-Histidinal + NAD+ => 2 H+ + L-histidine + NADH | cytosol | - | 457412.4.peg.212 | -
Imidazole Acetaldeyde Dehydrogenase | imidazole-4-acetaldehyde + H2O + NAD+ => imidazol-4-ylacetate + 2 H+ + NADH | cytosol | 1.2.1.3 | 457412.4.peg.128 | -
Phosphoribosylpyrophosphate Synthetase | ATP + alpha-D-Ribose 5-phosphate <=> AMP + H+ + 5-Phospho-alpha-D-ribose 1-diphosphate | cytosol | 2.7.6.1 | 457412.4.peg.2602 or 457412.4.peg.507 | -
ATP phosphoribosyltransferase | ATP + 5-Phospho-alpha-D-ribose 1-diphosphate => 1-(5-Phosphoribosyl)-ATP + Diphosphate | cytosol | 2.4.2.17 | 457412.4.210_2.peg or 457412.4.211_1.peg | -
phosphoribosyl-ATP pyrophosphatase | H2O + 1-(5-Phosphoribosyl)-ATP => H+ + Diphosphate + 1-(5-Phosphoribosyl)-AMP | cytosol | 3.6.1.31 | 457412.4.peg.214 | -
phosphoribosyl-AMP cyclohydrolase | 1-(5-Phosphoribosyl)-AMP + H2O => 1-(5-Phosphoribosyl)-5-[(5-phosphoribosylamino)methylideneamino]imidazole-4-carboxamide | cytosol | 3.5.4.19 | 457412.4.214_5.peg | -
1-(5-phosphoribosyl)-5-[(5-phosphoribosylamino)methylideneamino)imidazole-4-carboxamide isomerase | 1-(5-Phosphoribosyl)-5-[(5-phosphoribosylamino)methylideneamino]imidazole-4-carboxamide <=> 5-[(5-phospho-1-deoxyribulos-1-ylamino)methylideneamino]-1-(5-phosphoribosyl)imidazole-4-carboxamide | cytosol | 5.3.1.16 | 457412.4.2173_6.peg | -
Imidazole-glycerol-3-phosphate synthase | 5-[(5-phospho-1-deoxyribulos-1-ylamino)methylideneamino]-1-(5-phosphoribosyl)imidazole-4-carboxamide + L-glutamine => D-erythro-1-(Imidazol-4-yl)glycerol 3-phosphate + 5-Amino-1-(5-Phospho-D-ribosyl)imidazole-4-carboxamide + L-glutamate + H+ | cytosol | 2.4.2.- | 457412.4.262_7.peg | -
imidazoleglycerol-phosphate dehydratase | D-erythro-1-(Imidazol-4-yl)glycerol 3-phosphate => H2O + 3-(Imidazol-4-yl)-2-oxopropyl phosphate | cytosol | 4.2.1.19 | 457412.4.213_8.peg | -

Subsystem: Histidine metabolism